Glyoxylate and dicarboxylate metabolism in an organism or community that the file does not name
Subsystem of SRR9205910.asm1 (Gibbons-Lab/2021_microbiome_course_data), a genome-scale metabolic model of an organism or community that the file does not name. It holds 3 reactions and 4 genes.
The model file names no subsystems; reactions are grouped by the subsystem or pathway that their identifiers have in BiGG, VMH, KEGG or MetaCyc, so a group may be only a fragment of its pathway.

reaction | equation | compartment | EC | gene rule | PMID
2-dehydro-3-deoxy-phosphogluconate aldolase | 4 Hydroxy 2 oxoglutarate <-> Glyoxylate + Pyruvate | cytosol | 4.1.3.16, 4.1.3.42 | k141_38_101 and k141_38_39 | -
Glyoxylate oxidase | Glyoxylate + H2O + NAD+ -> 2 H+ + NADH + Oxalate | cytosol | - | k141_46_402 | -
(3R)-3-Hydroxybutanoyl-CoA hydro-lyase | (R)-3-Hydroxybutyryl-CoA <-> Crotonoyl-CoA + H2O | cytosol | 4.2.1.55 | k141_23_33 | -

Genes: k141_38_101, k141_38_39, k141_46_402, k141_23_33